heterolactic fermentation in an organism or community that the file does not name
Subsystem of filtered-Reactions.tbl (DriesClose/Validation-PaRMMoSaHN), a genome-scale metabolic model of an organism or community that the file does not name. It holds 51 reactions and 24 genes.

1. acetyl-CoA:phosphate acetyltransferase, EC 2.3.1.8
   Phosphate + Acetyl-CoA ⇌ CoA + Acetylphosphate  (cytosol)
   Genes: KDHFCO_04030

2. ATP:D-glucose 6-phosphotransferase, EC 2.7.1.1, 2.7.1.2
   D-Glucose + ATP → H+ + ADP + D-glucose-6-phosphate  (cytosol)
   Genes: KDHFCO_11945

3. D-glucose-6-phosphate aldose-ketose-isomerase, EC 5.3.1.9
   D-glucose-6-phosphate ⇌ D-fructose-6-phosphate  (cytosol)
   Genes: KDHFCO_12730

4. beta-D-Glucose 6-phosphate ketol-isomerase, EC 5.3.1.9
   beta-D-Glucose 6-phosphate ⇌ D-fructose-6-phosphate  (cytosol)
   Genes: KDHFCO_12730

5. D-glucose-6-phosphate:NADP+ 1-oxidoreductase, EC 1.1.1.49
   NADP + D-glucose-6-phosphate ⇌ H+ + NADPH + 6-phospho-D-glucono-1-5-lactone  (cytosol)
   Genes: KDHFCO_13005

6. 6-Phospho-D-glucono-1,5-lactone lactonohydrolase, EC 3.1.1.31
   H2O + 6-phospho-D-glucono-1-5-lactone → H+ + 6-Phospho-D-gluconate  (cytosol)
   Genes: KDHFCO_12635

7. beta-D-Glucose-6-phosphate:NADP+ 1-oxoreductase, EC 1.1.1.49
   NADP + beta-D-Glucose 6-phosphate ⇌ H+ + NADPH + 6-phospho-D-glucono-1-5-lactone  (cytosol)
   Genes: KDHFCO_13005

8. D-glucose-6-phosphate:NADP+ 1-oxidoreductase, EC 1.1.1.49
   NADP + 6-O-phosphonato-alpha-D-glucopyranose ⇌ H+ + NADPH + 6-phospho-D-glucono-1-5-lactone  (cytosol)
   Genes: KDHFCO_13005

9. alpha-D-Glucose 6-phosphate ketol-isomerase, EC 5.3.1.9
   D-glucose-6-phosphate ⇌ beta-D-Glucose 6-phosphate  (cytosol)
   Genes: KDHFCO_12730

10. 2-phospho-D-glycerate hydro-lyase (phosphoenolpyruvate-forming), EC 4.2.1.11
   2-Phospho-D-glycerate ⇌ H2O + Phosphoenolpyruvate  (cytosol)
   Genes: KDHFCO_01500 or KDHFCO_01505 or KDHFCO_03280

11. ATP:pyruvate 2-O-phosphotransferase, EC 2.7.1.40
   H+ + ADP + Phosphoenolpyruvate → Pyruvate + ATP  (cytosol)
   Genes: KDHFCO_05865

12. (S)-Lactate:NAD+ oxidoreductase, EC 1.1.1.27
   NAD + L-Lactate ⇌ H+ + Pyruvate + NADH  (cytosol)
   Genes: KDHFCO_02065 or KDHFCO_02475 or KDHFCO_05870 or KDHFCO_07460

13. (R)-Lactate:NAD+ oxidoreductase, EC 1.1.1.28
   NAD + D-Lactate ⇌ H+ + Pyruvate + NADH  (cytosol)

14. GTP:pyruvate 2-O-phosphotransferase, EC 2.7.1.40
   H+ + Phosphoenolpyruvate + GDP → Pyruvate + GTP  (cytosol)
   Genes: KDHFCO_05865

15. CTP:pyruvate 2-O-phosphotransferase, EC 2.7.1.40
   H+ + Phosphoenolpyruvate + CDP → Pyruvate + CTP  (cytosol)
   Genes: KDHFCO_05865

16. UTP:pyruvate 2-O-phosphotransferase, EC 2.7.1.40
   H+ + UDP + Phosphoenolpyruvate → Pyruvate + UTP  (cytosol)
   Genes: KDHFCO_05865

17. ITP:pyruvate 2-O-phosphotransferase, EC 2.7.1.40
   H+ + Phosphoenolpyruvate + IDP → Pyruvate + ITP  (cytosol)
   Genes: KDHFCO_05865

18. dATP:pyruvate 2-O-phosphotransferase, EC 2.7.1.40
   H+ + Phosphoenolpyruvate + dADP → Pyruvate + dATP  (cytosol)
   Genes: KDHFCO_05865

19. dGTP:pyruvate 2-O-phosphotransferase, EC 2.7.1.40
   H+ + Phosphoenolpyruvate + dGDP → Pyruvate + dGTP  (cytosol)
   Genes: KDHFCO_05865

20. NTP:pyruvate O2-phosphotransferase, EC 2.7.1.40
   H+ + Phosphoenolpyruvate + NDP → Pyruvate + NTP  (cytosol)
   Genes: KDHFCO_05865

21. Ethanol:NAD+ oxidoreductase, EC 1.1.1.1
   NAD + Ethanol ⇌ H+ + NADH + Acetaldehyde  (cytosol)
   Genes: KDHFCO_12640

22. ATP:D-fructose 6-phosphotransferase, EC 2.7.1.4
   ATP + D-Fructose → H+ + ADP + D-fructose-6-phosphate  (cytosol)
   Genes: KDHFCO_05280

23. Glycerol:NAD+ oxidoreductase, EC 1.1.1.1
   NAD + Glycerol ⇌ H+ + NADH + D-Glyceraldehyde  (cytosol)
   Genes: KDHFCO_01455 or KDHFCO_01865 or KDHFCO_06540 or KDHFCO_10675 or KDHFCO_12640

24. D-Glyceraldehyde-3-phosphate:NAD+ oxidoreductase(phosphorylating), EC 1.2.1.12
   Phosphate + NAD + Glyceraldehyde3-phosphate ⇌ H+ + NADH + 1,3-Bisphospho-D-glycerate  (cytosol)
   Genes: KDHFCO_02840 or KDHFCO_13210

25. ATP:3-phospho-D-glycerate 1-phosphotransferase, EC 2.7.2.3
   ATP + 3-Phosphoglycerate ⇌ ADP + 1,3-Bisphospho-D-glycerate  (cytosol)
   Genes: KDHFCO_01325

26. 2,3-bisphospho-D-glycerate 2-phosphohydrolase, EC 5.4.2.11, 3.1.3.13
   H2O + DPG → Phosphate + 2 H+ + 3-Phosphoglycerate  (cytosol)
   Genes: KDHFCO_01880

27. 2-Phospho-D-glycerate 2,3-phosphomutase, EC 5.4.2.11, 3.1.3.13
   2-Phospho-D-glycerate ⇌ 3-Phosphoglycerate  (cytosol)
   Genes: KDHFCO_01880

28. D-Ribulose-5-phosphate 3-epimerase, EC 5.1.3.1
   D-Ribulose5-phosphate ⇌ D-Xylulose5-phosphate  (cytosol)
   Genes: KDHFCO_11400

29. ATP:beta-D-glucose 6-phosphotransferase, EC 2.7.1.1, 2.7.1.2
   beta-D-Glucose + ATP → H+ + ADP + beta-D-Glucose 6-phosphate  (cytosol)
   Genes: KDHFCO_11945

30. Retinol:NAD+ oxidoreductase, EC 1.1.1.1
   NAD + Retinol ⇌ H+ + NADH + Retinal  (cytosol)
   Genes: KDHFCO_12640

31. Propane-1,3-diol:NAD+ 1-oxidoreductase, EC 1.1.1.1
   H+ + NADH + Propanal ⇌ NAD + Optal  (cytosol)
   Genes: KDHFCO_12640

32. Phenylethylalcohol:NAD+ oxidoreductase, EC 1.1.1.1
   NAD + 2-phenylethanol ⇌ H+ + NADH + alpha-Tolualdehyde  (cytosol)
   Genes: KDHFCO_12640

33. 3-Mercaptolactate:NAD+ oxidoreductase, EC 1.1.1.27
   NAD + 3-Mercaptolactate ⇌ H+ + NADH + Mercaptopyruvate  (cytosol)
   Genes: KDHFCO_02065 or KDHFCO_02475 or KDHFCO_05870 or KDHFCO_07460

34. 3-Phospho-D-erythronate hydro-lyase, EC 4.2.1.11
   3-Phospho-D-erythronate ⇌ H2O + Phosphoenol-4-deoxy-3-tetrulosonate  (cytosol)
   Genes: KDHFCO_01500 or KDHFCO_01505 or KDHFCO_03280

35. 4-Hydroxyphenylethanol:NAD+ oxidoreductase, EC 1.1.1.1
   NAD + Tyrosol ⇌ H+ + NADH + 4-Hydroxyphenylacetaldehyde  (cytosol)
   Genes: KDHFCO_12640

36. rxn03282, EC 1.1.1.1
   NAD + 5beta-Cholestane-3alpha,7alpha,26-triol ⇌ H+ + NADH + 3alpha,7alpha-Dihydroxy-5beta-cholestan-26-al  (cytosol)
   Genes: KDHFCO_12640

37. 3,4-Dihydroxyphenylethyleneglycol:NAD+ oxidoreductase, EC 1.1.1.1
   NAD + 3,4-Dihydroxyphenylethyleneglycol ⇌ H+ + NADH + 3,4-Dihydroxymandelaldehyde  (cytosol)
   Genes: KDHFCO_12640

38. 3-Methylbutanol:NAD(P) oxidoreductase, EC 1.1.1.1
   NAD + Isoamyl alcohol ⇌ H+ + NADH + 3-Methylbutanal  (cytosol)
   Genes: KDHFCO_12640

39. 1-hydroxymethylnaphthalene:NAD+ oxidoreductase, EC 1.1.1.1
   NAD + 1-Naphthalenemethanol ⇌ H+ + NADH + 1-Naphthaldehyde  (cytosol)
   Genes: KDHFCO_12640

40. (2-naphthyl)methanol:NAD+ oxidoreductase, EC 1.1.1.1
   NAD + (2-Naphthyl)methanol ⇌ H+ + NADH + 2-Naphthaldehyde  (cytosol)
   Genes: KDHFCO_12640

41. Trichloroethanol:NAD+ oxidoreductase, EC 1.1.1.1
   H+ + NADH + Chloral hydrate → H2O + NAD + Trichloroethanol  (cytosol)
   Genes: KDHFCO_12640

42. alcophosphamide:NAD+ oxidoreductase, EC 1.1.1.1
   H+ + NADH + Aldophosphamide ⇌ NAD + Alcophosphamide  (cytosol)
   Genes: KDHFCO_12640

43. 2-phenyl-1,3-propanediol monocarbamate:NAD+ oxidoreductase, EC 1.1.1.1
   NAD + 2-Phenyl-1,3-propanediol monocarbamate ⇌ H+ + NADH + 3-Carbamoyl-2-phenylpropionaldehyde  (cytosol)
   Genes: KDHFCO_12640

44. 4-hydroxy-5-phenyltetrahydro-1,3-oxazin-2-one:NAD+ oxidoreductase, EC 1.1.1.1
   NAD + 4-Hydroxy-5-phenyltetrahydro-1,3-oxazin-2-one ⇌ H+ + NADH + 5-Phenyl-1,3-oxazinane-2,4-dione  (cytosol)
   Genes: KDHFCO_12640

45. trans-3-Chloro-2-propene-1-ol:NAD+ oxidoreductase, EC 1.1.1.1
   NAD + trans-3-Chloro-2-propene-1-ol ⇌ H+ + NADH + 3-Chloroallyl aldehyde  (cytosol)
   Genes: KDHFCO_12640

46. cis-3-Chloro-2-propene-1-ol:NAD+ oxidoreductase, EC 1.1.1.1
   NAD + cis-3-Chloro-2-propene-1-ol ⇌ H+ + NADH + cis-3-Chloroallyl aldehyde  (cytosol)
   Genes: KDHFCO_12640

47. ATP:D-fructose 6-phosphotransferase, EC 2.7.1.4
   ATP + D-Fructose → H+ + ADP + 6-O-phosphonato-beta-D-fructofuranose  (cytosol)
   Genes: KDHFCO_05280

48. alpha-D-Glucose 6-phosphate ketol-isomerase, EC 5.3.1.9
   6-O-phosphonato-alpha-D-glucopyranose ⇌ 6-O-phosphonato-beta-D-fructofuranose  (cytosol)
   Genes: KDHFCO_12730

49. ATP:alpha-D-glucose 6-phosphotransferase, EC 2.7.1.1, 2.7.1.2
   ATP + ALPHA-D-GLUCOSE → H+ + ADP + 6-O-phosphonato-alpha-D-glucopyranose  (cytosol)
   Genes: KDHFCO_11945

50. ATP:D-fructose 6-phosphotransferase, EC 2.7.1.4
   ATP + FRUCTOSE → H+ + ADP + 6-O-phosphonato-beta-D-fructofuranose  (cytosol)
   Genes: KDHFCO_05280

51. Ribulose Phosphate 3 Epimerase, EC 5.1.3.1
   L-ribulose-5-phosphate ⇌ L-Xylulose 5-phosphate  (cytosol)
   Genes: KDHFCO_11400

Genes: KDHFCO_05865, KDHFCO_04030, KDHFCO_11945, KDHFCO_01500, KDHFCO_01505, KDHFCO_03280, KDHFCO_02065, KDHFCO_02475, KDHFCO_05870, KDHFCO_07460, KDHFCO_12640, KDHFCO_05280, KDHFCO_12730, KDHFCO_13005, KDHFCO_01455, KDHFCO_01865, KDHFCO_06540, KDHFCO_10675, KDHFCO_02840, KDHFCO_13210, KDHFCO_01325, KDHFCO_01880, KDHFCO_11400, KDHFCO_12635